AGORA2 Escherichia coli 99 0741: Glycerophospholipid metabolism (part 1 of 2)
Organism: Escherichia coli 99 0741
208 reactions and 81 genes.

1. CDPcholine:1-alkenyl-2-acylglycerol cholinephosphotransferase (AAGCPT)
   1-Alkenyl-2-acylglycerol + CDPcholine <=> Choline plasmalogen + CMP + H+  (cytosol)
   Genes: WP_001368032.1

2. Acetyl-CoA:1-alkyl-sn-glycero-3-phosphate 2-O-acetyltransferase (AGPAT)
   1-alkyl-sn-glycerol 3-phosphate(1-) + Acetyl-CoA + H+ <=> 2-Acetyl-1-alkyl-sn-glycero-3-phosphate + CoA  (cytosol)
   Genes: WP_000989414.1 or EC970259_RS04425

3. 14-methyl-hexa-decanoyl-ACP[acyl-carrier-protein] transferase (AIHPDCOATA), EC 2.3.1.180
   14-methyl-hexa-decanoyl-ACP + CoA <=> acyl carrier protein + fa12coa,Anteiso-C17:0 CoA Anteisoheptadecanoyl-CoA  (cytosol)
   Genes: EC970259_RS24370
   MetaNetX MNXR53361

4. 2-methylbutanoyl-CoA[acyl-carrier-protein] transferase (2MBCOATA), EC 2.3.1.180
   2-methylbutanoyl-CoA(4-) + acyl carrier protein <=> 2-methylbutanoyl-ACP,2-methylbutyryl-ACP + CoA  (cytosol)
   Genes: EC970259_RS24370
   MetaNetX MNXR53357

5. 12-methyl-tetra-decanoyl-ACP[acyl-carrier-protein] transferase (AIPDCOATA), EC 2.3.1.180
   12-methyl-tetra-decanoyl-ACP + CoA <=> acyl carrier protein + fa4coa,Anteiso-C15:0 CoA Anteisopentadecanoyl-CoA  (cytosol)
   Genes: EC970259_RS24370
   MetaNetX MNXR53360

6. 2-methylpropionyl-CoA[acyl-carrier-protein] transferase (IBCOATA), EC 2.3.1.180
   acyl carrier protein + isobutyryl-CoA(4-) <=> 2-methylpropionyl-ACP,isobutyryl-ACP + CoA  (cytosol)
   Genes: EC970259_RS24370
   MetaNetX MNXR53359

7. 14-methyl-pentadecanoyl-ACP[acyl-carrier-protein] transferase (IHDCOATA), EC 2.3.1.180
   14-methyl-pentadecanoyl-ACP + CoA <=> acyl carrier protein + fa6coa,Iso-C16:0 CoA Isohexadecanoyl-CoA  (cytosol)
   Genes: EC970259_RS24370
   MetaNetX MNXR53365

8. 15-methyl-hexa-decanoyl-ACP[acyl-carrier-protein] transferase (IHPDCOATA), EC 2.3.1.180
   15-methyl-hexa-decanoyl-ACP + CoA <=> acyl carrier protein + fa11coa, Iso-C17:0 CoA Isoheptadecanoyl-CoA  (cytosol)
   Genes: EC970259_RS24370
   MetaNetX MNXR53363

9. 13-methyl-tetra-decanoyl-ACP[acyl-carrier-protein] transferase (IPDCOATA), EC 2.3.1.180
   13-methyl-tetra-decanoyl-ACP + CoA <=> acyl carrier protein + fa3coa,Iso-C15:0 CoA Isopentadecanoyl-CoA  (cytosol)
   Genes: EC970259_RS24370
   MetaNetX MNXR53362

10. 12-methyl-tridecanoyl-ACP[acyl-carrier-protein] transferase (ITDCOATA), EC 2.3.1.180
   12-methyl-tridecanoyl-ACP + CoA <=> acyl carrier protein + fa1coa,Iso-C14:0 CoA Isotetradecanoyl-CoA  (cytosol)
   Genes: EC970259_RS24370
   MetaNetX MNXR53364

11. 3-methylbutanoyl-CoA[acyl-carrier-protein] transferase (IVCOATA), EC 2.3.1.180
   acyl carrier protein + Isovaleryl-CoA <=> 3-methylbutanoyl-ACP,isovaleryl-ACP + CoA  (cytosol)
   Genes: EC970259_RS24370
   MetaNetX MNXR53358

12. hexadecanoyl-ACP[acyl-carrier-protein] transferase (PMTCOATA), EC 2.3.1.180
   CoA + Palmitoyl-ACP (n-C16:0ACP) <=> acyl carrier protein + Palmitoyl-CoA (n-C16:0CoA)  (cytosol)
   Genes: EC970259_RS24370
   MetaNetX MNXR78083

13. stearyl-ACP[acyl-carrier-protein] transferase (STCOATA), EC 2.3.1.180
   CoA + Octadecanoyl-ACP (n-C18:0ACP) <=> acyl carrier protein + Stearoyl-CoA (n-C18:0CoA)  (cytosol)
   Genes: EC970259_RS24370
   MetaNetX MNXR53368

14. tetradecanoyl-ACP[acyl-carrier-protein] transferase (TDCOATA), EC 2.3.1.180
   CoA + Myristoyl-ACP (n-C14:0ACP) <=> acyl carrier protein + Tetradecanoyl-CoA (n-C14:0CoA)  (cytosol)
   Genes: EC970259_RS24370
   MetaNetX MNXR53366

15. myristoyl-1-acylglycerol-3-phosphate O-acyltransferase (ACOAAGPAT140), EC 2.3.1.51
   1-tetradecanoyl-sn-glycerol 3-phosphate + Tetradecanoyl-CoA (n-C14:0CoA) => CoA + 1,2-ditetradecanoyl-sn-glycerol 3-phosphate  (cytosol)
   Genes: WP_024178318.1 or WP_000965712.1 or EC970259_RS14910 or EC970259_RS00110
   MetaNetX MNXR94333

16. CDP-diacylglycerol synthetase (n-C14:0) (DASYN140), EC 2.7.7.41
   CTP + H+ + 1,2-ditetradecanoyl-sn-glycerol 3-phosphate => CDP-1,2-ditetradecanoylglycerol + Diphosphate  (cytosol)
   Genes: EC970259_RS01860 or EC970259_RS00105 or WP_000173389.1 or EC970259_RS23855 or WP_000922446.1
   MetaNetX MNXR82152

17. CDP-Diacylglycerol pyrophostatase (n-C14:0) (CDAPPA140), EC 3.6.1.26
   CDP-1,2-ditetradecanoylglycerol + H2O => CMP + 2 H+ + 1,2-ditetradecanoyl-sn-glycerol 3-phosphate  (cytosol)
   Genes: EC970259_RS18790 or WP_000708997.1
   MetaNetX MNXR81884

18. Phosphatidylglycerol synthase (n-C14:0) (PGSA140), EC 2.7.8.5
   CDP-1,2-ditetradecanoylglycerol + Glycerol 3-phosphate => CMP + H+ + Phosphatidylglycerophosphate (ditetradecanoyl, n-C14:0)  (cytosol)
   Genes: EC970259_RS23850 or EC970259_RS05215 or WP_001160188.1 or EC970259_RS00100
   MetaNetX MNXR69693

19. phosphatidylglycerol phosphate phosphatase (n-C14:0) (PGPP140), EC 3.1.3.27
   H2O + Phosphatidylglycerophosphate (ditetradecanoyl, n-C14:0) => Phosphatidylglycerol (ditetradecanoyl, n-C14:0) + phosphate  (cytosol)
   Genes: (WP_000154044.1 or EC970259_RS02975) or (WP_001256538.1 or EC970259_RS23375)
   MetaNetX MNXR94243

20. myristoyl-cardiolipin synthase (CLPNS140), EC 2.7.8.-
   2 Phosphatidylglycerol (ditetradecanoyl, n-C14:0) <=> cardiolipin (tetratetradecanoyl, n-C14:0) + Glycerol  (cytosol)
   Genes: EC970259_RS25025 or EC970259_RS17195
   MetaNetX MNXR94338

21. palmitoyl-cardiolipin synthase (CLPNS160), EC 2.7.8.-
   2 Phosphatidylglycerol (dihexadecanoyl, n-C16:0) <=> cardiolipin (tetrahexadecanoyl, n-C16:0) + Glycerol  (cytosol)
   Genes: EC970259_RS25025 or EC970259_RS17195
   MetaNetX MNXR80553

22. stearoyl-cardiolipin synthase (CLPNS180), EC 2.7.8.-
   2 Phosphatidylglycerol (dioctadecanoyl, n-C18:0) <=> cardiolipin (tetraoctadecanoyl, n-C18:0) + Glycerol  (cytosol)
   Genes: EC970259_RS25025 or EC970259_RS17195
   MetaNetX MNXR80555

23. anteisopentadecanoyl-cardiolipin synthase (CLPNSAI15), EC 2.7.8.-
   2 Phosphatidylglycerol (12-methyl-tetradecanoyl, anteiso-C15) <=> cardiolipin (12-methyl-tetradecanoyl, anteiso-C15) + Glycerol  (cytosol)
   Genes: EC970259_RS17195 or EC970259_RS25025
   MetaNetX MNXR80560

24. anteisoheptadecanoyl-cardiolipin synthase (CLPNSAI17), EC 2.7.8.-
   2 Phosphatidylglycerol (14-methyl-hexadecanoyl, anteiso-C17) <=> cardiolipin (14-methyl-hexadecanoyl, anteiso-C17) + Glycerol  (cytosol)
   Genes: EC970259_RS25025 or EC970259_RS17195
   MetaNetX MNXR80557

25. isotetradecanoyl-cardiolipin synthase (CLPNSI14), EC 2.7.8.-
   2 Phosphatidylglycerol (12-methyltridecanoyl, iso-C14) <=> cardiolipin (12-methyl-tridecanoyl, iso-C14) + Glycerol  (cytosol)
   Genes: EC970259_RS25025 or EC970259_RS17195
   MetaNetX MNXR80558

26. isopentadecanoyl-cardiolipin synthase (CLPNSI15), EC 2.7.8.-
   2 Phosphatidylglycerol (13-methyltetradecanoyl, iso-C15) <=> cardiolipin (13-methyl-tetradecanoyl, iso-C15) + Glycerol  (cytosol)
   Genes: EC970259_RS25025 or EC970259_RS17195
   MetaNetX MNXR80559

27. isohexadecanoyl-cardiolipin synthase (CLPNSI16), EC 2.7.8.-
   2 Phosphatidylglycerol (14-methylpentadecanoyl, iso-C16) <=> cardiolipin (14-methyl-pentadecanoyl, iso-C16) + Glycerol  (cytosol)
   Genes: EC970259_RS25025 or EC970259_RS17195
   MetaNetX MNXR80561

28. isoheptadecanoyl-cardiolipin synthase (CLPNSI17), EC 2.7.8.-
   2 Phosphatidylglycerol (15-methyl-hexadecanoyl, iso-C17) <=> cardiolipin (15-methyl-hexadecanoyl, iso-C17) + Glycerol  (cytosol)
   Genes: EC970259_RS25025 or EC970259_RS17195
   MetaNetX MNXR80556

29. Glycerol dehydrogenase (GLYCDx), EC 1.1.1.6
   Glycerol + NAD+ => glycerone + H+ + NADH  (cytosol)
   Genes: (EC970259_RS05510 or EC970259_RS18930 or WP_000373998.1) or (WP_000373998.1 or EC970259_RS18930 or EC970259_RS05510)
   MetaNetX MNXR69172

30. Glycerol Kinase (GLYK), EC 2.7.1.30
   ATP + Glycerol => ADP + Glycerol 3-phosphate + H+  (cytosol)
   Genes: EC970259_RS18830 or WP_000136788.1
   Rhea 21647; KEGG R00847; MetaNetX MNXR100348

31. glycerol-3-phosphate acyltransferase (C12:0) (G3PAT120), EC 2.3.1.15
   Dodecanoyl-ACP (n-C12:0ACP) + Glycerol 3-phosphate => 1-acyl-sn-glycerol 3-phosphate(2-) + acyl carrier protein  (cytosol)
   Genes: (EC970259_RS06150 or WP_001272796.1) or (EC970259_RS24360 and EC970259_RS15080)
   MetaNetX MNXR55513

32. 1-tetradecanoyl-sn-glycerol 3-phosphate O-acyltransferase (n-C12:0) (AGPAT120), EC 2.3.1.51
   1-acyl-sn-glycerol 3-phosphate(2-) + Dodecanoyl-ACP (n-C12:0ACP) => acyl carrier protein + 1,2-didodecanoyl-sn-glycerol 3-phosphate  (cytosol)
   Genes: EC970259_RS00110 or EC970259_RS14910 or WP_000965712.1 or WP_024178318.1
   MetaNetX MNXR68311

33. CDP-diacylglycerol synthetase (n-C12:0) (DASYN120), EC 2.7.7.41
   CTP + H+ + 1,2-didodecanoyl-sn-glycerol 3-phosphate => CDP-1,2-didodecanoylglycerol + Diphosphate  (cytosol)
   Genes: EC970259_RS23855 or WP_000922446.1 or WP_000173389.1 or EC970259_RS01860 or EC970259_RS00105
   MetaNetX MNXR68647

34. CDP-Diacylglycerol pyrophostatase (n-C12:0) (CDAPPA120), EC 3.6.1.26
   CDP-1,2-didodecanoylglycerol + H2O => CMP + 2 H+ + 1,2-didodecanoyl-sn-glycerol 3-phosphate  (cytosol)
   Genes: EC970259_RS18790 or WP_000708997.1
   MetaNetX MNXR68488

35. Phosphatidylglycerol synthase (n-C12:0) (PGSA120), EC 2.7.8.5
   CDP-1,2-didodecanoylglycerol + Glycerol 3-phosphate => CMP + H+ + Phosphatidylglycerophosphate (didodecanoyl, n-C12:0)  (cytosol)
   Genes: WP_001160188.1 or EC970259_RS00100 or EC970259_RS05215 or EC970259_RS23850
   MetaNetX MNXR69692

36. phosphatidylglycerol phosphate phosphatase (n-C14:0) (PGPP120), EC 3.1.3.27
   H2O + Phosphatidylglycerophosphate (didodecanoyl, n-C12:0) => Phosphatidylglycerol (didodecanoyl, n-C12:0) + phosphate  (cytosol)
   Genes: (WP_000154044.1 or EC970259_RS02975) or (WP_001256538.1 or EC970259_RS23375)
   MetaNetX MNXR69680

37. Phosphatidylserine syntase (n-C12:0) (PSSA120), EC 2.7.8.8
   CDP-1,2-didodecanoylglycerol + L-serine => CMP + H+ + phosphatidylserine (didodecanoyl, n-C12:0)  (cytosol)
   Genes: EC970259_RS06970
   MetaNetX MNXR69812

38. Phosphatidylserine decarboxylase (n-C12:0) (PSD120), EC 4.1.1.65
   H+ + phosphatidylserine (didodecanoyl, n-C12:0) => CO2 + phosphatidylethanolamine (didodecanoyl, n-C12:0)  (cytosol)
   Genes: EC970259_RS19505
   MetaNetX MNXR84034

39. Lysophospholipase L1 (2-acylglycerophosphotidate, n-C12:0) (LPLIPAL1A120), EC 3.1.1.5
   1-acyl-sn-glycerol 3-phosphate(2-) + H2O => laurate + Glycerol 3-phosphate + H+  (cytosol)
   Genes: WP_000487654.1 or EC970259_RS01350
   MetaNetX MNXR3269

40. glycerol-3-phosphate acyltransferase (C14:0) (G3PAT140), EC 2.3.1.15
   Glycerol 3-phosphate + Myristoyl-ACP (n-C14:0ACP) => 1-tetradecanoyl-sn-glycerol 3-phosphate + acyl carrier protein  (cytosol)
   Genes: (EC970259_RS06150 or WP_001272796.1) or (EC970259_RS24360 and EC970259_RS15080)
   MetaNetX MNXR69065

41. 1-tetradecanoyl-sn-glycerol 3-phosphate O-acyltransferase (n-C14:0) (AGPAT140), EC 2.3.1.51
   1-tetradecanoyl-sn-glycerol 3-phosphate + Myristoyl-ACP (n-C14:0ACP) => acyl carrier protein + 1,2-ditetradecanoyl-sn-glycerol 3-phosphate  (cytosol)
   Genes: EC970259_RS14910 or EC970259_RS00110 or WP_000965712.1 or WP_024178318.1
   MetaNetX MNXR81582

42. Lysophospholipase L1 (2-acylglycerophosphotidate, n-C14:0) (LPLIPAL1A140), EC 3.1.1.5
   1-tetradecanoyl-sn-glycerol 3-phosphate + H2O => Glycerol 3-phosphate + H+ + tetradecanoate (n-C14:0)  (cytosol)
   Genes: EC970259_RS01350 or WP_000487654.1
   MetaNetX MNXR3270

43. glycerol-3-phosphate acyltransferase (C14:1) (G3PAT141), EC 2.3.1.15
   Glycerol 3-phosphate + cis-tetradec-7-enoyl-[acyl-carrier protein] (n-C14:1) => 1-tetradec-7-enoyl-sn-glycerol 3-phosphate + acyl carrier protein  (cytosol)
   Genes: (EC970259_RS06150 or WP_001272796.1) or (EC970259_RS15080 and EC970259_RS24360)
   MetaNetX MNXR69066

44. 1-tetradec-7-enoyl-sn-glycerol 3-phosphate O-acyltransferase (n-C14:1) (AGPAT141), EC 2.3.1.51
   1-tetradec-7-enoyl-sn-glycerol 3-phosphate + cis-tetradec-7-enoyl-[acyl-carrier protein] (n-C14:1) => acyl carrier protein + 1,2-ditetradec-7-enoyl-sn-glycerol 3-phosphate  (cytosol)
   Genes: WP_024178318.1 or WP_000965712.1 or EC970259_RS00110 or EC970259_RS14910
   MetaNetX MNXR68313

45. CDP-diacylglycerol synthetase (n-C14:1) (DASYN141), EC 2.7.7.41
   CTP + H+ + 1,2-ditetradec-7-enoyl-sn-glycerol 3-phosphate => CDP-1,2-ditetradec-7-enoylglycerol + Diphosphate  (cytosol)
   Genes: WP_000173389.1 or EC970259_RS00105 or EC970259_RS01860 or EC970259_RS23855 or WP_000922446.1
   MetaNetX MNXR68649

46. CDP-Diacylglycerol pyrophostatase (n-C14:1) (CDAPPA141), EC 3.6.1.26
   CDP-1,2-ditetradec-7-enoylglycerol + H2O => CMP + 2 H+ + 1,2-ditetradec-7-enoyl-sn-glycerol 3-phosphate  (cytosol)
   Genes: EC970259_RS18790 or WP_000708997.1
   MetaNetX MNXR68490

47. Phosphatidylglycerol synthase (n-C14:1) (PGSA141), EC 2.7.8.5
   CDP-1,2-ditetradec-7-enoylglycerol + Glycerol 3-phosphate => CMP + H+ + Phosphatidylglycerophosphate (ditetradec-7-enoyl, n-C14:1)  (cytosol)
   Genes: EC970259_RS23850 or EC970259_RS05215 or WP_001160188.1 or EC970259_RS00100
   MetaNetX MNXR69694

48. phosphatidylglycerol phosphate phosphatase (n-C14:1) (PGPP141), EC 3.1.3.27
   H2O + Phosphatidylglycerophosphate (ditetradec-7-enoyl, n-C14:1) => Phosphatidylglycerol (ditetradec-7-enoyl, n-C14:1) + phosphate  (cytosol)
   Genes: (EC970259_RS02975 or WP_000154044.1) or (EC970259_RS23375 or WP_001256538.1)
   MetaNetX MNXR94244

49. Phosphatidylserine syntase (n-C14:1) (PSSA141), EC 2.7.8.8
   CDP-1,2-ditetradec-7-enoylglycerol + L-serine => CMP + H+ + phosphatidylserine (ditetradec-7-enoyl, n-C14:1)  (cytosol)
   Genes: EC970259_RS06970
   MetaNetX MNXR69814

50. Phosphatidylserine decarboxylase (n-C14:1) (PSD141), EC 4.1.1.65
   H+ + phosphatidylserine (ditetradec-7-enoyl, n-C14:1) => CO2 + phosphatidylethanolamine (ditetradec-7-enoyl, n-C14:1)  (cytosol)
   Genes: EC970259_RS19505
   MetaNetX MNXR94266

51. Lysophospholipase L1 (2-acylglycerophosphotidate, n-C14:1) (LPLIPAL1A141), EC 3.1.1.5
   1-tetradec-7-enoyl-sn-glycerol 3-phosphate + H2O => Glycerol 3-phosphate + H+ + tetradecenoate (n-C14:1)  (cytosol)
   Genes: EC970259_RS01350 or WP_000487654.1
   MetaNetX MNXR69333

52. glycerol-3-phosphate acyltransferase (C16:0) (G3PAT160), EC 2.3.1.15
   Glycerol 3-phosphate + Palmitoyl-ACP (n-C16:0ACP) => 1-hexadecanoyl-sn-glycerol 3-phosphate + acyl carrier protein  (cytosol)
   Genes: (EC970259_RS06150 or WP_001272796.1) or (EC970259_RS24360 and EC970259_RS15080)
   MetaNetX MNXR69067

53. palmitoyl-1-acylglycerol-3-phosphate O-acyltransferase (ACOAAGPAT160), EC 2.3.1.51
   1-hexadecanoyl-sn-glycerol 3-phosphate + Palmitoyl-CoA (n-C16:0CoA) => CoA + 1,2-dihexadecanoyl-sn-glycerol 3-phosphate  (cytosol)
   Genes: WP_024178318.1 or WP_000965712.1 or EC970259_RS00110 or EC970259_RS14910
   MetaNetX MNXR94332

54. CDP-diacylglycerol synthetase (n-C16:0) (DASYN160), EC 2.7.7.41
   CTP + H+ + 1,2-dihexadecanoyl-sn-glycerol 3-phosphate => CDP-1,2-dihexadecanoylglycerol + Diphosphate  (cytosol)
   Genes: EC970259_RS23855 or WP_000922446.1 or EC970259_RS00105 or EC970259_RS01860 or WP_000173389.1
   MetaNetX MNXR82153

55. CDP-Diacylglycerol pyrophostatase (n-C16:0) (CDAPPA160), EC 3.6.1.26
   CDP-1,2-dihexadecanoylglycerol + H2O => CMP + 2 H+ + 1,2-dihexadecanoyl-sn-glycerol 3-phosphate  (cytosol)
   Genes: EC970259_RS18790 or WP_000708997.1
   MetaNetX MNXR81885

56. Phosphatidylglycerol synthase (n-C16:0) (PGSA160), EC 2.7.8.5
   CDP-1,2-dihexadecanoylglycerol + Glycerol 3-phosphate => CMP + H+ + Phosphatidylglycerophosphate (dihexadecanoyl, n-C16:0)  (cytosol)
   Genes: EC970259_RS23850 or EC970259_RS05215 or WP_001160188.1 or EC970259_RS00100
   MetaNetX MNXR69695

57. phosphatidylglycerol phosphate phosphatase (n-C16:0) (PGPP160), EC 3.1.3.27
   H2O + Phosphatidylglycerophosphate (dihexadecanoyl, n-C16:0) => Phosphatidylglycerol (dihexadecanoyl, n-C16:0) + phosphate  (cytosol)
   Genes: (EC970259_RS02975 or WP_000154044.1) or (WP_001256538.1 or EC970259_RS23375)
   MetaNetX MNXR69683

58. Phosphatidylserine syntase (n-C16:0) (PSSA160), EC 2.7.8.8
   CDP-1,2-dihexadecanoylglycerol + L-serine => CMP + H+ + phosphatidylserine (dihexadecanoyl, n-C16:0)  (cytosol)
   Genes: EC970259_RS06970
   MetaNetX MNXR69815

59. Phosphatidylserine decarboxylase (n-C16:0) (PSD160), EC 4.1.1.65
   H+ + phosphatidylserine (dihexadecanoyl, n-C16:0) => CO2 + phosphatidylethanolamine (dihexadecanoyl, n-C16:0)  (cytosol)
   Genes: EC970259_RS19505
   MetaNetX MNXR69804

60. 1-hexadecanoyl-sn-glycerol 3-phosphate O-acyltransferase (n-C16:0) (AGPAT160), EC 2.3.1.51
   1-hexadecanoyl-sn-glycerol 3-phosphate + Palmitoyl-ACP (n-C16:0ACP) => acyl carrier protein + 1,2-dihexadecanoyl-sn-glycerol 3-phosphate  (cytosol)
   Genes: EC970259_RS00110 or EC970259_RS14910 or WP_024178318.1 or WP_000965712.1
   MetaNetX MNXR81583

61. Lysophospholipase L1 (2-acylglycerophosphotidate, n-C16:0) (LPLIPAL1A160), EC 3.1.1.5
   1-hexadecanoyl-sn-glycerol 3-phosphate + H2O => Glycerol 3-phosphate + H+ + Hexadecanoate (n-C16:0)  (cytosol)
   Genes: WP_000487654.1 or EC970259_RS01350
   MetaNetX MNXR69334

62. glycerol-3-phosphate acyltransferase (C16:1) (G3PAT161), EC 2.3.1.15
   Glycerol 3-phosphate + cis-hexadec-9-enoyl-[acyl-carrier protein] (n-C16:1) => 1-hexadec-9-enoyl-sn-glycerol 3-phosphate + acyl carrier protein  (cytosol)
   Genes: (WP_001272796.1 or EC970259_RS06150) or (EC970259_RS15080 and EC970259_RS24360)
   MetaNetX MNXR82925

63. 1-hexadec-7-enoyl-sn-glycerol 3-phosphate O-acyltransferase (n-C16:1) (AGPAT161), EC 2.3.1.51
   1-hexadec-9-enoyl-sn-glycerol 3-phosphate + cis-hexadec-9-enoyl-[acyl-carrier protein] (n-C16:1) => acyl carrier protein + 1,2-dihexadec-9-enoyl-sn-glycerol 3-phosphate  (cytosol)
   Genes: EC970259_RS00110 or EC970259_RS14910 or WP_024178318.1 or WP_000965712.1
   MetaNetX MNXR81585

64. CDP-diacylglycerol synthetase (n-C16:1) (DASYN161), EC 2.7.7.41
   CTP + H+ + 1,2-dihexadec-9-enoyl-sn-glycerol 3-phosphate => CDP-1,2-dihexadec-9-enoylglycerol + Diphosphate  (cytosol)
   Genes: EC970259_RS23855 or WP_000922446.1 or WP_000173389.1 or EC970259_RS00105 or EC970259_RS01860
   MetaNetX MNXR68652

65. CDP-Diacylglycerol pyrophostatase (n-C16:1) (CDAPPA161), EC 3.6.1.26
   CDP-1,2-dihexadec-9-enoylglycerol + H2O => CMP + 2 H+ + 1,2-dihexadec-9-enoyl-sn-glycerol 3-phosphate  (cytosol)
   Genes: WP_000708997.1 or EC970259_RS18790
   MetaNetX MNXR68493

66. Phosphatidylglycerol synthase (n-C16:1) (PGSA161), EC 2.7.8.5
   CDP-1,2-dihexadec-9-enoylglycerol + Glycerol 3-phosphate => CMP + H+ + Phosphatidylglycerophosphate (dihexadec-9-enoyl, n-C16:1)  (cytosol)
   Genes: EC970259_RS05215 or EC970259_RS23850 or EC970259_RS00100 or WP_001160188.1
   MetaNetX MNXR69697

67. phosphatidylglycerol phosphate phosphatase (n-C16:1) (PGPP161), EC 3.1.3.27
   H2O + Phosphatidylglycerophosphate (dihexadec-9-enoyl, n-C16:1) => Phosphatidylglycerol (dihexadec-9-enoyl, n-C16:1) + phosphate  (cytosol)
   Genes: (EC970259_RS02975 or WP_000154044.1) or (WP_001256538.1 or EC970259_RS23375)
   MetaNetX MNXR69685

68. Phosphatidylserine syntase (n-C16:1) (PSSA161), EC 2.7.8.8
   CDP-1,2-dihexadec-9-enoylglycerol + L-serine => CMP + H+ + phosphatidylserine (dihexadec-9-enoyl, n-C16:1)  (cytosol)
   Genes: EC970259_RS06970
   MetaNetX MNXR69816

69. Phosphatidylserine decarboxylase (n-C16:1) (PSD161), EC 4.1.1.65
   H+ + phosphatidylserine (dihexadec-9-enoyl, n-C16:1) => CO2 + phosphatidylethanolamine (dihexadec-9enoyl, n-C16:1)  (cytosol)
   Genes: EC970259_RS19505
   MetaNetX MNXR84036

70. Lysophospholipase L1 (2-acylglycerophosphotidate, n-C16:1) (LPLIPAL1A161), EC 3.1.1.5
   1-hexadec-9-enoyl-sn-glycerol 3-phosphate + H2O => Glycerol 3-phosphate + H+ + Hexadecenoate (n-C16:1)  (cytosol)
   Genes: EC970259_RS01350 or WP_000487654.1
   MetaNetX MNXR80380

71. glycerol-3-phosphate acyltransferase (C18:0) (G3PAT180), EC 2.3.1.15
   Glycerol 3-phosphate + Octadecanoyl-ACP (n-C18:0ACP) => 1-octadecanoyl-sn-glycerol 3-phosphate + acyl carrier protein  (cytosol)
   Genes: (WP_001272796.1 or EC970259_RS06150) or (EC970259_RS24360 and EC970259_RS15080)
   MetaNetX MNXR82926

72. stearoyl-1-acylglycerol-3-phosphate O-acyltransferase (ACOAAGPAT180), EC 2.3.1.51
   1-octadecanoyl-sn-glycerol 3-phosphate + Stearoyl-CoA (n-C18:0CoA) => CoA + 1,2-dioctadecanoyl-sn-glycerol 3-phosphate  (cytosol)
   Genes: WP_024178318.1 or WP_000965712.1 or EC970259_RS00110 or EC970259_RS14910
   MetaNetX MNXR94334

73. CDP-diacylglycerol synthetase (n-C18:0) (DASYN180), EC 2.7.7.41
   CTP + H+ + 1,2-dioctadecanoyl-sn-glycerol 3-phosphate => CDP-1,2-dioctadecanoylglycerol + Diphosphate  (cytosol)
   Genes: EC970259_RS01860 or EC970259_RS00105 or WP_000173389.1 or WP_000922446.1 or EC970259_RS23855
   MetaNetX MNXR82154

74. CDP-Diacylglycerol pyrophostatase (n-C18:0) (CDAPPA180), EC 3.6.1.26
   CDP-1,2-dioctadecanoylglycerol + H2O => CMP + 2 H+ + 1,2-dioctadecanoyl-sn-glycerol 3-phosphate  (cytosol)
   Genes: EC970259_RS18790 or WP_000708997.1
   MetaNetX MNXR81886

75. Phosphatidylglycerol synthase (n-C18:0) (PGSA180), EC 2.7.8.5
   CDP-1,2-dioctadecanoylglycerol + Glycerol 3-phosphate => CMP + H+ + Phosphatidylglycerophosphate (dioctadecanoyl, n-C18:0)  (cytosol)
   Genes: WP_001160188.1 or EC970259_RS00100 or EC970259_RS05215 or EC970259_RS23850
   MetaNetX MNXR69698

76. phosphatidylglycerol phosphate phosphatase (n-C18:0) (PGPP180), EC 3.1.3.27
   H2O + Phosphatidylglycerophosphate (dioctadecanoyl, n-C18:0) => Phosphatidylglycerol (dioctadecanoyl, n-C18:0) + phosphate  (cytosol)
   Genes: (WP_000154044.1 or EC970259_RS02975) or (EC970259_RS23375 or WP_001256538.1)
   MetaNetX MNXR69686

77. Phosphatidylserine syntase (n-C18:0) (PSSA180), EC 2.7.8.8
   CDP-1,2-dioctadecanoylglycerol + L-serine => CMP + H+ + phosphatidylserine (dioctadecanoyl, n-C18:0)  (cytosol)
   Genes: EC970259_RS06970
   MetaNetX MNXR69817

78. Phosphatidylserine decarboxylase (n-C18:0) (PSD180), EC 4.1.1.65
   H+ + phosphatidylserine (dioctadecanoyl, n-C18:0) => CO2 + phosphatidylethanolamine (dioctadecanoyl, n-C18:0)  (cytosol)
   Genes: EC970259_RS19505
   MetaNetX MNXR69806

79. 1-octadecanoyl-sn-glycerol 3-phosphate O-acyltransferase (n-C18:0) (AGPAT180), EC 2.3.1.51
   1-octadecanoyl-sn-glycerol 3-phosphate + Octadecanoyl-ACP (n-C18:0ACP) => acyl carrier protein + 1,2-dioctadecanoyl-sn-glycerol 3-phosphate  (cytosol)
   Genes: EC970259_RS14910 or EC970259_RS00110 or WP_000965712.1 or WP_024178318.1
   MetaNetX MNXR81586

80. Lysophospholipase L1 (2-acylglycerophosphotidate, n-C18:0) (LPLIPAL1A180), EC 3.1.1.5
   1-octadecanoyl-sn-glycerol 3-phosphate + H2O => Glycerol 3-phosphate + H+ + octadecanoate (n-C18:0)  (cytosol)
   Genes: WP_000487654.1 or EC970259_RS01350
   MetaNetX MNXR69336

81. glycerol-3-phosphate acyltransferase (C18:1) (G3PAT181), EC 2.3.1.15
   Glycerol 3-phosphate + cis-octadec-11-enoyl-[acyl-carrier protein] (n-C18:1) => 1-octadec-11-enoyl-sn-glycerol 3-phosphate + acyl carrier protein  (cytosol)
   Genes: (EC970259_RS06150 or WP_001272796.1) or (EC970259_RS15080 and EC970259_RS24360)
   MetaNetX MNXR82928

82. 1-octadec-7-enoyl-sn-glycerol 3-phosphate O-acyltransferase (n-C18:1) (AGPAT181), EC 2.3.1.51
   1-octadec-11-enoyl-sn-glycerol 3-phosphate + cis-octadec-11-enoyl-[acyl-carrier protein] (n-C18:1) => acyl carrier protein + 1,2-dioctadec-11-enoyl-sn-glycerol 3-phosphate  (cytosol)
   Genes: WP_024178318.1 or WP_000965712.1 or EC970259_RS14910 or EC970259_RS00110
   MetaNetX MNXR81588

83. CDP-diacylglycerol synthetase (n-C18:1) (DASYN181), EC 2.7.7.41
   CTP + H+ + 1,2-dioctadec-11-enoyl-sn-glycerol 3-phosphate => CDP-1,2-dioctadec-11-enoylglycerol + Diphosphate  (cytosol)
   Genes: EC970259_RS01860 or EC970259_RS00105 or WP_000173389.1 or WP_000922446.1 or EC970259_RS23855
   MetaNetX MNXR68654

84. CDP-Diacylglycerol pyrophostatase (n-C18:1) (CDAPPA181), EC 3.6.1.26
   CDP-1,2-dioctadec-11-enoylglycerol + H2O => CMP + 2 H+ + 1,2-dioctadec-11-enoyl-sn-glycerol 3-phosphate  (cytosol)
   Genes: EC970259_RS18790 or WP_000708997.1
   MetaNetX MNXR68495

85. Phosphatidylglycerol synthase (n-C18:1) (PGSA181), EC 2.7.8.5
   CDP-1,2-dioctadec-11-enoylglycerol + Glycerol 3-phosphate => CMP + H+ + Phosphatidylglycerophosphate (dioctadec-11-enoyl, n-C18:1)  (cytosol)
   Genes: EC970259_RS23850 or EC970259_RS05215 or WP_001160188.1 or EC970259_RS00100
   MetaNetX MNXR69699

86. phosphatidylglycerol phosphate phosphatase (n-C18:1) (PGPP181), EC 3.1.3.27
   H2O + Phosphatidylglycerophosphate (dioctadec-11-enoyl, n-C18:1) => Phosphatidylglycerol (dioctadec-11-enoyl, n-C18:1) + phosphate  (cytosol)
   Genes: (WP_000154044.1 or EC970259_RS02975) or (WP_001256538.1 or EC970259_RS23375)
   MetaNetX MNXR69687

87. Phosphatidylserine syntase (n-C18:1) (PSSA181), EC 2.7.8.8
   CDP-1,2-dioctadec-11-enoylglycerol + L-serine => CMP + H+ + phosphatidylserine (dioctadec-11-enoyl, n-C18:1)  (cytosol)
   Genes: EC970259_RS06970
   MetaNetX MNXR69818

88. Phosphatidylserine decarboxylase (n-C18:1) (PSD181), EC 4.1.1.65
   H+ + phosphatidylserine (dioctadec-11-enoyl, n-C18:1) => CO2 + phosphatidylethanolamine (dioctadec-11-enoyl, n-C18:1)  (cytosol)
   Genes: EC970259_RS19505
   MetaNetX MNXR69807

89. Lysophospholipase L1 (2-acylglycerophosphotidate, n-C18:1) (LPLIPAL1A181), EC 3.1.1.5
   1-octadec-11-enoyl-sn-glycerol 3-phosphate + H2O => Glycerol 3-phosphate + H+ + octadecenoate (n-C18:1)  (cytosol)
   Genes: EC970259_RS01350 or WP_000487654.1
   MetaNetX MNXR69337

90. anteisopentadecanoyl-glycerol-3-phosphate O-acyltransferase (G3PATAI15), EC 2.3.1.15
   fa4coa,Anteiso-C15:0 CoA Anteisopentadecanoyl-CoA + Glycerol 3-phosphate + H+ => 1-anteisopentadecanoyl-sn-glycerol 3-phosphate (12-methyl-tetradecanoyl, anteiso-C15) + CoA  (cytosol)
   Genes: (EC970259_RS06150 or WP_001272796.1) or (EC970259_RS15080 and EC970259_RS24360)
   MetaNetX MNXR28666

91. anteisopentadecanoyl-1-acylglycerol-3-phosphate O-acyltransferase (ACOAAGPATAI15), EC 2.3.1.51
   1-anteisopentadecanoyl-sn-glycerol 3-phosphate (12-methyl-tetradecanoyl, anteiso-C15) + fa4coa,Anteiso-C15:0 CoA Anteisopentadecanoyl-CoA => CoA + H+ + 1,2-dianteisopentadecanoyl-sn-glycerol 3-phosphate (12-methyl-tetradecanoyl, anteiso-C15)  (cytosol)
   Genes: WP_000965712.1 or WP_024178318.1 or EC970259_RS14910 or EC970259_RS00110
   MetaNetX MNXR28675

92. anteisopentadecanoyl-phosphatidate cytidylyltransferase (DASYNAI15), EC 2.7.7.41
   CTP + H+ + 1,2-dianteisopentadecanoyl-sn-glycerol 3-phosphate (12-methyl-tetradecanoyl, anteiso-C15) => CDP-1,2-dianteisopentadecanoylglycerol (12-methyl-tetradecanoyl, anteiso-C15) + Diphosphate  (cytosol)
   Genes: WP_000922446.1 or EC970259_RS23855 or EC970259_RS01860 or EC970259_RS00105 or WP_000173389.1
   MetaNetX MNXR80505

93. anteisopentadecanoyl-CDPdiacylglycerolsn-glycerol-3-phosphate 3-phosphatidyltransferase (PGSAAI15), EC 2.7.8.5
   CDP-1,2-dianteisopentadecanoylglycerol (12-methyl-tetradecanoyl, anteiso-C15) + Glycerol 3-phosphate => CMP + H+ + Phosphatidylglycerophosphate (12-methyl-tetradecanoyl, anteiso-C15)  (cytosol)
   Genes: WP_001160188.1 or EC970259_RS00100 or EC970259_RS05215 or EC970259_RS23850
   MetaNetX MNXR28720

94. anteisopentadecanoyl-Phosphatidylglycerophosphate phosphohydrolase (PGPPAI15), EC 3.1.3.27
   H2O + Phosphatidylglycerophosphate (12-methyl-tetradecanoyl, anteiso-C15) => Phosphatidylglycerol (12-methyl-tetradecanoyl, anteiso-C15) + phosphate  (cytosol)
   Genes: (EC970259_RS02975 or WP_000154044.1) or (EC970259_RS23375 or WP_001256538.1)
   MetaNetX MNXR28726

95. anteisopentadecanoyl-CDPdiacylglycerol-serine O-phosphatidyltransferase (PSSAAI15), EC 2.7.8.8
   CDP-1,2-dianteisopentadecanoylglycerol (12-methyl-tetradecanoyl, anteiso-C15) + L-serine => CMP + H+ + Phosphatidylserine (12-methyl-tetradecanoyl, anteiso-C15)  (cytosol)
   Genes: EC970259_RS06970
   MetaNetX MNXR28687

96. anteisopentadecanoyl-phosphatidylserine decarboxylase (PSDAI15), EC 4.1.1.65
   H+ + Phosphatidylserine (12-methyl-tetradecanoyl, anteiso-C15) => CO2 + Phosphatidylethanolamine (12-methyl-tetradecanoyl, anteiso-C15)  (cytosol)
   Genes: EC970259_RS19505
   MetaNetX MNXR28693

97. anteisoheptadecanoyl-glycerol-3-phosphate O-acyltransferase (G3PATAI17), EC 2.3.1.15
   fa12coa,Anteiso-C17:0 CoA Anteisoheptadecanoyl-CoA + Glycerol 3-phosphate => 1-anteisoheptadecanoyl-sn-glycerol 3-phosphate (14-methyl-hexadecanoyl, anteiso-C17) + CoA  (cytosol)
   Genes: (EC970259_RS06150 or WP_001272796.1) or (EC970259_RS15080 and EC970259_RS24360)
   MetaNetX MNXR28663

98. anteisoheptadecanoyl-1-acylglycerol-3-phosphate O-acyltransferase (ACOAAGPATAI17), EC 2.3.1.51
   1-anteisoheptadecanoyl-sn-glycerol 3-phosphate (14-methyl-hexadecanoyl, anteiso-C17) + fa12coa,Anteiso-C17:0 CoA Anteisoheptadecanoyl-CoA => CoA + 1,2-dianteisoheptadecanoyl-sn-glycerol 3-phosphate (14-methyl-hexadecanoyl, anteiso-C17)  (cytosol)
   Genes: EC970259_RS00110 or EC970259_RS14910 or WP_024178318.1 or WP_000965712.1
   MetaNetX MNXR28671

99. anteisoheptadecanoyl-phosphatidate cytidylyltransferase (DASYNAI17), EC 2.7.7.41
   CTP + H+ + 1,2-dianteisoheptadecanoyl-sn-glycerol 3-phosphate (14-methyl-hexadecanoyl, anteiso-C17) => CDP-1,2-dianteisoheptadecanoylglycerol (14-methyl-hexadecanoyl, anteiso-C17) + Diphosphate  (cytosol)
   Genes: EC970259_RS23855 or WP_000922446.1 or WP_000173389.1 or EC970259_RS01860 or EC970259_RS00105
   MetaNetX MNXR80502

100. anteisoheptadecanoyl-CDPdiacylglycerolsn-glycerol-3-phosphate 3-phosphatidyltransferase (PGSAAI17), EC 2.7.8.5
   CDP-1,2-dianteisoheptadecanoylglycerol (14-methyl-hexadecanoyl, anteiso-C17) + Glycerol 3-phosphate => CMP + H+ + Phosphatidylglycerophosphate (14-methyl-hexadecanoyl, anteiso-C17)  (cytosol)
   Genes: EC970259_RS23850 or EC970259_RS05215 or WP_001160188.1 or EC970259_RS00100
   MetaNetX MNXR28717

101. anteisoheptadecanoyl-Phosphatidylglycerophosphate phosphohydrolase (PGPPAI17), EC 3.1.3.27
   H2O + Phosphatidylglycerophosphate (14-methyl-hexadecanoyl, anteiso-C17) => Phosphatidylglycerol (14-methyl-hexadecanoyl, anteiso-C17) + phosphate  (cytosol)
   Genes: (WP_000154044.1 or EC970259_RS02975) or (WP_001256538.1 or EC970259_RS23375)
   MetaNetX MNXR28723

102. anteisoheptadecanoyl-CDPdiacylglycerol-serine O-phosphatidyltransferase (PSSAAI17), EC 2.7.8.8
   CDP-1,2-dianteisoheptadecanoylglycerol (14-methyl-hexadecanoyl, anteiso-C17) + L-serine => CMP + H+ + Phosphatidylserine (14-methyl-hexadecanoyl, anteiso-C17)  (cytosol)
   Genes: EC970259_RS06970
   MetaNetX MNXR28684

103. anteisoheptadecanoyl-phosphatidylserine decarboxylase (PSDAI17), EC 4.1.1.65
   H+ + Phosphatidylserine (14-methyl-hexadecanoyl, anteiso-C17) => CO2 + Phosphatidylethanolamine (14-methyl-hexadecanoyl, anteiso-C17)  (cytosol)
   Genes: EC970259_RS19505
   MetaNetX MNXR28690